modelseedpy_model (C-CoMP-STC/GEM-mit1002): genome-scale metabolic model of an organism or community that the file does not name
File modelseedpy_model.xml in the GitHub repository C-CoMP-STC/GEM-mit1002.

The model has 1214 reactions, 1142 metabolites and 858 genes. Metabolites by compartment: cytosol 1075, extracellular space 67.
The model file names no subsystems; reactions are grouped by the subsystem or pathway that their identifiers have in BiGG, VMH, KEGG or MetaCyc, so a group may be only a fragment of its pathway.

Subsystems (reactions, genes):
- Reactions with no subsystem: 303, 236
- Transport: 79, 90
- Exchange and demand reactions: 70, 0
- Purine metabolism: 69, 56
- Pyrimidine metabolism: 64, 35
- Fatty acid biosynthesis: 28, 17
- Arginine and proline metabolism: 25, 31
- Valine, leucine and isoleucine degradation: 22, 19
- Glycine, serine and threonine metabolism: 22, 33
- Alanine, aspartate and glutamate metabolism: 20, 33
- Phenylalanine, tyrosine and tryptophan biosynthesis: 20, 17
- Glycolysis / Gluconeogenesis: 19, 27
- Porphyrin and chlorophyll metabolism: 18, 18
- Folate biosynthesis: 17, 19
- Cysteine and methionine metabolism: 17, 21
- Histidine metabolism: 15, 15
- Pantothenate and CoA biosynthesis: 14, 12
- Fatty acid elongation: 14, 11
- Pentose phosphate pathway: 14, 15
- Lipopolysaccharide biosynthesis: 13, 13
- Nicotinate and nicotinamide metabolism: 12, 17
- Valine, leucine and isoleucine biosynthesis: 12, 10
- Fatty Acid Degradation: 12, 17
- Citrate cycle (TCA cycle): 11, 12
- Lysine biosynthesis: 11, 10
- Ubiquinone and other terpenoid-quinone biosynthesis: 11, 12
- Pyruvate metabolism: 11, 16
- Pentose and glucuronate interconversions: 10, 9
- Amino sugar and nucleotide sugar metabolism: 10, 10
- Glyoxylate and dicarboxylate metabolism: 10, 16
- Galactose metabolism: 10, 7
- Riboflavin metabolism: 9, 6
- Terpenoid backbone biosynthesis: 9, 9
- Propanoate metabolism: 9, 14
- Starch and sucrose metabolism: 8, 7
- Vitamin B6 metabolism: 8, 8
- Phenylalanine metabolism: 8, 16
- One carbon pool by folate: 8, 9
- biotin biosynthesis I: 8, 6
- Peptidoglycan biosynthesis: 7, 6
- Thiamine metabolism: 7, 4
- Fructose and mannose metabolism: 7, 5
- Biotin metabolism: 7, 5
- Glutathione metabolism: 6, 17
- Streptomycin biosynthesis: 6, 7
- Methane metabolism: 6, 5
- molybdenum cofactor biosynthesis: 6, 5
- Benzoate degradation: 5, 7
- Tryptophan metabolism: 5, 3
- Nitrogen metabolism: 5, 5
- Glycerophospholipid metabolism: 5, 3
- beta-Alanine metabolism: 3, 4
- Carbon fixation in photosynthetic organisms: 3, 3
- D-Alanine metabolism: 3, 3
- superpathway of chorismate metabolism: 3, 5
- Sulfur metabolism: 3, 7
- Synthesis and degradation of ketone bodies: 3, 4
- Glycerolipid metabolism: 3, 8
- glycerol-3-phosphate to cytochrome bo oxidase electron transfer: 2, 1
- Taurine and hypotaurine metabolism: 2, 2
- Inositol phosphate metabolism: 2, 1
- Tyrosine metabolism: 2, 2
- Aminobenzoate degradation: 2, 5
- Carbon fixation pathways in prokaryotes: 2, 3
- Lysine degradation: 2, 1
- Geraniol degradation: 2, 2
- D-Glutamine and D-glutamate metabolism: 2, 2
- adenosylcobalamin biosynthesis II (aerobic): 2, 2
- aerobic respiration I (cytochrome c): 2, 8
- long-chain fatty acid activation: 2, 7
- thiazole biosynthesis II (aerobic bacteria): 2, 2
- bis(guanylyl molybdenum cofactor) biosynthesis: 2, 1
- Biosynthesis of siderophore group nonribosomal peptides: 1, 2
- superpathway of (Kdo)2-lipid A biosynthesis: 1, 1
- (aminomethyl)phosphonate degradation: 1, 1
- 2-deoxy-D-glucose 6-phosphate degradation: 1, 2
- sporopollenin precursors biosynthesis: 1, 1
- Cyanoamino acid metabolism: 1, 4
- L-lysine biosynthesis I: 1, 1
- glycerol degradation I: 1, 1
- superpathway of phospholipid biosynthesis I (bacteria): 1, 1
- 1,3-propanediol biosynthesis (engineered): 1, 1
- superoxide radicals degradation: 1, 2
- Aminoacyl-tRNA biosynthesis: 1, 1
- rubber biosynthesis: 1, 1
- glycerol degradation V: 1, 1
- formaldehyde oxidation II (glutathione-dependent): 1, 1
- heterolactic fermentation: 1, 1
- ATP biosynthesis: 1, 9
- Butanoate metabolism: 1, 7
- superpathway of methylglyoxal degradation: 1, 3
- Biosynthesis of unsaturated fatty acids: 1, 1
- ophiobolin F biosynthesis: 1, 1
- enterobacterial common antigen biosynthesis: 1, 1
- phenylmercury acetate degradation: 1, 1
- L-methionine salvage from L-homocysteine: 1, 1
- L-valine degradation I: 1, 1
- Styrene degradation: 1, 1
- superpathway of histidine, purine, and pyrimidine biosynthesis: 1, 1
- 9-decynoate biosynthesis: 1, 1
- sedoheptulose bisphosphate bypass: 1, 1
- pentose phosphate pathway (oxidative branch) I: 1, 1
- beta-alanine biosynthesis II: 1, 1
- superpathway of fucose and rhamnose degradation: 1, 1
- thiamine diphosphate biosynthesis I (E. coli): 1, 1
- cytidylyl molybdenum cofactor biosynthesis: 1, 1
- prenylated FMNH2 biosynthesis: 1, 1
- biotin biosynthesis II: 1, 1
- thiazole biosynthesis I (facultative anaerobic bacteria): 1, 1
- guanylyl molybdenum cofactor biosynthesis: 1, 1
- pyruvate fermentation to acetate and lactate I: 1, 3
- methylerythritol phosphate pathway I: 1, 1
- lipoate biosynthesis and incorporation III (Bacillus): 1, 1
- glycogen degradation I: 1, 1
- L-lysine degradation VII: 1, 0

Biomass reaction biomass: 0.00280616 Co2+ + 0.0250106 core oligosaccharide lipid A + 0.0311453 Stearoylcardiolipin (B. subtilis) + 0.00280616 Cl- + 0.00280616 Calomide + 0.00280616 Tetrahydrofolate + 0.00280616 Ubiquinone-8 + 0.00280616 Heme + 0.00280616 Fe2+ + 0.0250106 Peptidoglycan polymer (n subunits) + 0.00280616 Menaquinone 8 + 0.00280616 Riboflavin + 0.00280616 NAD + 0.00280616 Siroheme + 40.1102 ATP + 0.219088 L-Glutamate + 0.0908319 UTP + 0.00280616 FMN + 0.00280616 Spermidine + 0.00280616 CoA + 0.0311453 phosphatidylethanolamine dioctadecanoyl + 0.0311453 Phosphatidylglycerol dioctadecanoyl + 0.00280616 Sulfate + 0.427934 L-Alanine + DNA replication + 0.00280616 Mn2+ + 0.00280616 Zn2+ + 0.211073 L-Threonine + 0.00280616 10-Formyltetrahydrofolate + 0.00280616 Pyridoxal phosphate + 0.00280616 BIOT + 0.00280616 ACP + 0.246697 L-Arginine + 0.00280616 S-Adenosyl-L-methionine + 0.0157642 TTP + Protein biosynthesis + 0.135407 GTP + 0.375389 L-Leucine + 0.00280616 GSH + 0.00280616 Cu2+ + 0.200831 L-Aspartate + 0.184355 L-Proline + 0.0841036 CTP + 0.00280616 2-Demethylmenaquinone 8 + 0.241799 L-Isoleucine + 0.219088 L-Glutamine + 0.00280616 NADP + 0.00280616 5-Methyltetrahydrofolate + 0.00280616 Ca2+ + 0.50987 Glycine + 0.154519 L-Phenylalanine + RNA transcription + 0.00280616 Putrescine + 0.0162769 dCTP + 0.200831 L-Asparagine + 0.127801 L-Methionine + 0.00280616 UDP-N-acetylglucosamine + 0.0157642 dATP + 0.352233 L-Valine + 0.0250106 Bactoprenyl diphosphate + 0.120677 L-Tyrosine + 0.0472019 L-Tryptophan + 0.0162769 dGTP + 0.00280616 fe3 + 0.0761465 L-Cysteine + 0.00280616 TPP + 0.0792636 L-Histidine + 35.5403 H2O + 0.00280616 FAD + 0.179456 L-Serine + 0.00280616 K+ + 0.285438 L-Lysine + 0.00280616 Mg => Biomass + 0.00280616 Dimethylbenzimidazole + 0.00280616 apo-ACP + 40 ADP + 40 H+ + 0.4846 PPi + 39.9972 Phosphate + 0.0250106 Peptidoglycan polymer (n-1 subunits) + 0.00280616 Cobinamide